Transport in Bacillus subtilis subsp. subtilis str. 168 (part 1 of 2)
Subsystem of iBsu1147_modify-checkpoint (tibbdc/ecBSU1), a genome-scale metabolic model of Bacillus subtilis subsp. subtilis str. 168. It holds 205 reactions and 160 genes.
The model file names no subsystems; reactions are grouped by the subsystem or pathway that their identifiers have in BiGG, VMH, KEGG or MetaCyc, so a group may be only a fragment of its pathway.

1. Unspecified monosaccharide ABC transport system, ATP-binding protein;Multiple sugar ABC transporter, ATP-binding protein(BSU32550);Multiple sugar ABC transporter, substrate-binding protein(BSU30270);Multiple sugar ABC transporter, membrane-spanning permease protein MsmF(BSU30280);Multiple sugar ABC transporter, membrane-spanning permease protein MsmG(BSU30290);Unspecified monosaccharide ABC transport system, substrate-binding component(BSU31540);Unspecified monosaccharide ABC transport system, permease component Ia (FIG025991)|Unspecified monosaccharide ABC transport system, permease component Ib (FIG143636)(BSU31560);Unspecified monosaccharide ABC transport system, permease component 2(BSU31570);Multiple sugar ABC transporter, membrane-spanning permease protein MsmG(BSU32580);Multiple sugar ABC transporter, membrane-spanning permease protein MsmF(BSU32590);Multiple sugar ABC transporter, substrate-binding protein(BSU32600) (GLCabc), EC 3.6.3.17
   ATP [cytosol] + D-Glucose, extracellular [extracellular space] + H2O [cytosol] -> ADP [cytosol] + D-Glucose [cytosol] + H+ [cytosol] + Orthophosphate [cytosol]
   Genes: rbsA and rbsC and rbsB

2. Ferrichrome transport ATP-binding protein FhuC (TC 3.A.1.14.3);Heme ABC type transporter HtsABC, permease protein HtsC(BSU07500);Heme ABC type transporter HtsABC, permease protein HtsB(BSU07510);Heme ABC type transporter HtsABC, heme-binding protein(BSU07520) (HEMEti), EC 3.6.3.41
   ATP [cytosol] + H2O [cytosol] + Heme, extracellular [extracellular space] -> ADP [cytosol] + H+ [cytosol] + Heme [cytosol] + Orthophosphate [cytosol]
   Genes: fecF and fecE and fecD and fecC

3. Manganese ABC transporter, inner membrane permease protein SitD;Manganese ABC transporter, inner membrane permease protein SitC(BSU30750);Manganese ABC transporter, ATP-binding protein SitB(BSU30760);Manganese ABC transporter, periplasmic-binding protein SitA(BSU30770) (MNabc), EC 3.6.3.35
   ATP [cytosol] + H2O [cytosol] + Manganese, extracellular [extracellular space] -> ADP [cytosol] + H+ [cytosol] + Manganese [cytosol] + Orthophosphate [cytosol]
   Genes: mntD and mntC and mntB and mntA

4. Copper-translocating P-type ATPase (EC 3.6.3.4)|Lead, cadmium, zinc and mercury transporting ATPase (EC 3.6.3.3) (EC 3.6.3.5);Zinc ABC transporter, ATP-binding protein ZnuC(BSU02860);Zinc ABC transporter, periplasmic-binding protein ZnuA(BSU02850);Zinc ABC transporter, inner membrane permease protein ZnuB(BSU02870) (ZNabc)
   ATP [cytosol] + H2O [cytosol] + Zinc, extracellular [extracellular space] -> ADP [cytosol] + H+ [cytosol] + Orthophosphate [cytosol] + Zinc [cytosol]
   Genes: (znuA and znuC and znuB) or pfeT

5. Glutamine transport ATP-binding protein glnQ (TC 3.A.1.3.2);Glutamine ABC transporter, periplasmic glutamine-binding protein (TC 3.A.1.3.2)(BSU27440);Glutamine transport system permease protein glnP (TC 3.A.1.3.2)(BSU27450);Glutamine transport system permease protein glnP (TC 3.A.1.3.2)(BSU27460) (GLNabc), EC 3.6.3.21
   ATP [cytosol] + L-Glutamine, extracellular [extracellular space] + H2O [cytosol] -> ADP [cytosol] + L-Glutamine [cytosol] + H+ [cytosol] + Orthophosphate [cytosol]
   Genes: glnQ and glnH and glnM and glnP

6. Choline ABC transport system, permease protein OpuBD;Choline ABC transport system, choline-binding protein OpuBC(BSU33710);Choline ABC transport system, permease protein OpuBB(BSU33720);Choline ABC transport system, ATP-binding protein OpuBA(BSU33730);Osmotically activated L-carnitine/choline ABC transporter, permease protein OpuCD(BSU33800);Osmotically activated L-carnitine/choline ABC transporter, substrate-binding protein OpuCC(BSU33810);Osmotically activated L-carnitine/choline ABC transporter, permease protein OpuCB(BSU33820);Osmotically activated L-carnitine/choline ABC transporter, ATP-binding protein OpuCA(BSU33830) (CHLabc)
   ATP [cytosol] + Choline, extracellular [extracellular space] + H2O [cytosol] -> ADP [cytosol] + Choline [cytosol] + H+ [cytosol] + Orthophosphate [cytosol]
   Genes: (opuBD and opuBC and opuBB and opuBA) or (opuCD and opuCC and opuCB and opuCA)

7. Ribose ABC transport system, ATP-binding protein RbsA (TC 3.A.1.2.1);Unspecified monosaccharide ABC transport system, ATP-binding protein(BSU31550);Multiple sugar ABC transporter, ATP-binding protein(BSU32550);Ribose ABC transport system, high affinity permease RbsD (TC 3.A.1.2.1)(BSU35930);Multiple sugar ABC transporter, substrate-binding protein(BSU30270);Multiple sugar ABC transporter, membrane-spanning permease protein MsmF(BSU30280);Multiple sugar ABC transporter, membrane-spanning permease protein MsmG(BSU30290);Unspecified monosaccharide ABC transport system, substrate-binding component(BSU31540);Unspecified monosaccharide ABC transport system, permease component Ia (FIG025991)|Unspecified monosaccharide ABC transport system, permease component Ib (FIG143636)(BSU31560);Unspecified monosaccharide ABC transport system, permease component 2(BSU31570);Multiple sugar ABC transporter, membrane-spanning permease protein MsmG(BSU32580);Multiple sugar ABC transporter, membrane-spanning permease protein MsmF(BSU32590);Multiple sugar ABC transporter, substrate-binding protein(BSU32600);Ribose ABC transport system, permease protein RbsC (TC 3.A.1.2.1)(BSU35950);Ribose ABC transport system, periplasmic ribose-binding protein RbsB (TC 3.A.1.2.1)(BSU35960) (RIBabc), EC 3.6.3.17
   ATP [cytosol] + H2O [cytosol] + D-Ribose, extracellular [extracellular space] -> ADP [cytosol] + H+ [cytosol] + Orthophosphate [cytosol] + D-Ribose [cytosol]
   Genes: rbsA and rbsC and rbsB

8. Unspecified monosaccharide ABC transport system, ATP-binding protein;Multiple sugar ABC transporter, ATP-binding protein(BSU32550);Multiple sugar ABC transporter, substrate-binding protein(BSU30270);Multiple sugar ABC transporter, membrane-spanning permease protein MsmF(BSU30280);Multiple sugar ABC transporter, membrane-spanning permease protein MsmG(BSU30290);Unspecified monosaccharide ABC transport system, substrate-binding component(BSU31540);Unspecified monosaccharide ABC transport system, permease component Ia (FIG025991)|Unspecified monosaccharide ABC transport system, permease component Ib (FIG143636)(BSU31560);Unspecified monosaccharide ABC transport system, permease component 2(BSU31570);Multiple sugar ABC transporter, membrane-spanning permease protein MsmG(BSU32580);Multiple sugar ABC transporter, membrane-spanning permease protein MsmF(BSU32590);Multiple sugar ABC transporter, substrate-binding protein(BSU32600) (GALabc), EC 3.6.3.17
   ATP [cytosol] + D-Galactose, extracellular [extracellular space] + H2O [cytosol] -> ADP [cytosol] + D-Galactose [cytosol] + H+ [cytosol] + Orthophosphate [cytosol]
   Genes: rbsA and rbsC and rbsB

9. Arabinose-proton symporter (GALt2)
   D-Galactose, extracellular [extracellular space] + H+, extracellular [extracellular space] <-> D-Galactose [cytosol] + H+ [cytosol]
   Genes: araE

10. Histidine ABC transporter, ATP-binding protein HisP (TC 3.A.1.3.1);Probable amino-acid ABC transporter permease protein ytmM(BSU29350);Probable amino-acid ABC transporter permease protein ytmM(BSU29360);putative periplasmic binding transport protein(BSU29380) (HISabc), EC 3.6.3.21
   ATP [cytosol] + H2O [cytosol] + L-Histidine, extracellular [extracellular space] -> ADP [cytosol] + H+ [cytosol] + L-Histidine [cytosol] + Orthophosphate [cytosol]
   Genes: yxeM and yxeN and yxeO

11. Histidine transport protein (permease) (HISt2r)
   H+, extracellular [extracellular space] + L-Histidine, extracellular [extracellular space] <-> H+ [cytosol] + L-Histidine [cytosol]
   Genes: hutM

12. Predicted rhamnose oligosaccharide ABC transport system, substrate-binding component;Predicted rhamnose oligosaccharide ABC transport system, permease component 2(BSU06980);Predicted rhamnose oligosaccharide ABC transport system, permease component(BSU06990);ABC-type polysaccharide transport system, permease component(BSU07110) (MALTabc), EC 3.6.3.19
   ATP [cytosol] + H2O [cytosol] + Maltose, extracellular [extracellular space] -> ADP [cytosol] + H+ [cytosol] + Maltose [cytosol] + Orthophosphate [cytosol]
   Genes: msmX and mdxG and mdxF and mdxE

13. Alkanesulfonates ABC transporter ATP-binding protein;Alkanesulfonates-binding protein(BSU08840);Alkanesulfonates transport system permease protein(BSU08850) (TAURabc), EC 3.6.3.36
   ATP [cytosol] + H2O [cytosol] + Taurine, extracellular [extracellular space] -> ADP [cytosol] + H+ [cytosol] + Orthophosphate [cytosol] + Taurine [cytosol]
   Genes: ssuB and ssuA and ssuC

14. Unspecified monosaccharide ABC transport system, ATP-binding protein;Multiple sugar ABC transporter, ATP-binding protein(BSU32550);alpha-arabinosides ABC transport system, permease protein araQ(BSU28730);alpha-arabinosides ABC transport system, permease protein araP(BSU28740);alpha-arabinosides ABC transport system, substrate-binding protein araN(BSU28750);Multiple sugar ABC transporter, substrate-binding protein(BSU30270);Multiple sugar ABC transporter, membrane-spanning permease protein MsmF(BSU30280);Multiple sugar ABC transporter, membrane-spanning permease protein MsmG(BSU30290);Unspecified monosaccharide ABC transport system, substrate-binding component(BSU31540);Unspecified monosaccharide ABC transport system, permease component Ia (FIG025991)|Unspecified monosaccharide ABC transport system, permease component Ib (FIG143636)(BSU31560);Unspecified monosaccharide ABC transport system, permease component 2(BSU31570);Multiple sugar ABC transporter, membrane-spanning permease protein MsmG(BSU32580);Multiple sugar ABC transporter, membrane-spanning permease protein MsmF(BSU32590);Multiple sugar ABC transporter, substrate-binding protein(BSU32600) (ARBabc), EC 3.6.3.17
   L-Arabinose, extracellular [extracellular space] + ATP [cytosol] + H2O [cytosol] -> ADP [cytosol] + L-Arabinose [cytosol] + H+ [cytosol] + Orthophosphate [cytosol]
   Genes: araQ and araP and araN

15. Arabinose-proton symporter (ARBt2r)
   L-Arabinose, extracellular [extracellular space] + H+, extracellular [extracellular space] <-> L-Arabinose [cytosol] + H+ [cytosol]
   Genes: araE

16. cation-transporting ATPase, E1-E2 family (Niabc)
   ATP [cytosol] + H2O [cytosol] + Nickel, extracellular [extracellular space] -> ADP [cytosol] + H+ [cytosol] + Nickel [cytosol] + Orthophosphate [cytosol]
   Genes: tcaB

17. Duplicated ATPase component YkoD of energizing module of thiamin-regulated ECF transporter for HydroxyMethylPyrimidine;Transmembrane component YkoC of energizing module of thiamin-regulated ECF transporter for HydroxyMethylPyrimidine(BSU13210);Substrate-specific component YkoE of thiamin-regulated ECF transporter for HydroxyMethylPyrimidine(BSU13230);Additional substrate-binding component of thiamin-regulated ECF transporter for HydroxyMethylPyrimidine(BSU13240) (THMabc)
   ATP [cytosol] + H2O [cytosol] + Thiamin, extracellular [extracellular space] -> ADP [cytosol] + H+ [cytosol] + Orthophosphate [cytosol] + Thiamin [cytosol]
   Genes: thiX and thiW and thiV and thiU

18. Osmotically activated L-carnitine/choline ABC transporter, permease protein OpuCD;Osmotically activated L-carnitine/choline ABC transporter, substrate-binding protein OpuCC(BSU33810);Osmotically activated L-carnitine/choline ABC transporter, permease protein OpuCB(BSU33820);Osmotically activated L-carnitine/choline ABC transporter, ATP-binding protein OpuCA(BSU33830) (CRNabc)
   ATP [cytosol] + L-Carnitine, extracellular [extracellular space] + H2O [cytosol] -> ADP [cytosol] + L-Carnitine [cytosol] + H+ [cytosol] + Orthophosphate [cytosol]
   Genes: opuCD and opuCC and opuCB and opuCA

19. Glycine betaine ABC transport system, ATP-binding protein OpuAA (EC 3.6.3.32);Glycine betaine ABC transport system, permease protein OpuAB(BSU02990);Glycine betaine ABC transport system, glycine betaine-binding protein OpuAC(BSU03000) (GLYBabc)
   ATP [cytosol] + Betaine, extracellular [extracellular space] + H2O [cytosol] -> ADP [cytosol] + Betaine [cytosol] + H+ [cytosol] + Orthophosphate [cytosol]
   Genes: opuAA and opuAB and opuAC

20. Glycine betaine transporter OpuD (GLYBt2)
   Betaine, extracellular [extracellular space] + H+, extracellular [extracellular space] <-> Betaine [cytosol] + H+ [cytosol]
   Genes: opuD

21. Methionine ABC transporter ATP-binding protein;ABC transporter, ATP-binding protein(BSU09070);ABC transporter, ATP-binding protein(BSU09080);Methionine ABC transporter substrate-binding protein(BSU09110);ABC transporter, permease protein(BSU30410);ABC transporter, ATP-binding protein(BSU30450);Methionine ABC transporter substrate-binding protein(BSU32730);Methionine ABC transporter permease protein(BSU32740) (METDabc)
   ATP [cytosol] + H2O [cytosol] + D-Methionine, extracellular [extracellular space] -> ADP [cytosol] + H+ [cytosol] + D-Methionine [cytosol] + Orthophosphate [cytosol]
   Genes: metQ and metP and metN

22. Adenosylcobinamide amidohydrolase (EC 3.5.1.90)|Vitamin B12 ABC transporter, ATPase component BtuD;Vitamin B12 ABC transporter, permease component BtuC(BSU33170);Vitamin B12 ABC transporter, B12-binding component BtuF(BSU33180) (rxn05187)
   ATP [cytosol] + Vitamin B12, extracellular [extracellular space] + H2O [cytosol] -> ADP [cytosol] + Vitamin B12 [cytosol] + H+ [cytosol] + Orthophosphate [cytosol]
   Genes: yvrA and yvrB and yvrC

23. Ferrichrome transport ATP-binding protein FhuC (TC 3.A.1.14.3);Ferrichrome transport system permease protein fhuG(BSU33300);Ferrichrome transport system permease protein fhuB (TC 3.A.1.14.3)(BSU33310);Ferrichrome-binding periplasmic protein precursor (TC 3.A.1.14.3)(BSU33320) (FERRICHabc)
   ATP [cytosol] + Ferrichrome, extracellular [extracellular space] + H2O [cytosol] -> ADP [cytosol] + Ferrichrome [cytosol] + H+ [cytosol] + Orthophosphate [cytosol]
   Genes: fhuC and fhuG and fhuB and fhuD

24. Glycine betaine ABC transport system, ATP-binding protein OpuAA (EC 3.6.3.32);Glycine betaine ABC transport system, permease protein OpuAB(BSU02990);Glycine betaine ABC transport system, glycine betaine-binding protein OpuAC(BSU03000) (rxn05193)
   ATP [cytosol] + Butyro-betaine, extracellular [extracellular space] + H2O [cytosol] -> ADP [cytosol] + Butyro-betaine [cytosol] + H+ [cytosol] + Orthophosphate [cytosol]
   Genes: opuAA and opuAB and opuAC

25. Iron compound ABC uptake transporter ATP-binding protein;component of iron-uptake system(BSU01610);component of iron-uptake system(BSU01620);component of iron-uptake system(BSU01630);Iron compound ABC uptake transporter permease protein(BSU03800);Iron compound ABC uptake transporter permease protein(BSU03810);Iron compound ABC uptake transporter substrate-binding protein(BSU03830) (FE3abc), EC 3.6.3.30
   ATP [cytosol] + Fe3+, extracellular [extracellular space] + H2O [cytosol] -> ADP [cytosol] + Fe3+ [cytosol] + H+ [cytosol] + Orthophosphate [cytosol]
   Genes: feuC and feuB and feuA

26. Methionine ABC transporter ATP-binding protein;ABC transporter, ATP-binding protein(BSU09070);ABC transporter, ATP-binding protein(BSU09080);Methionine ABC transporter substrate-binding protein(BSU09110);ABC transporter, permease protein(BSU30410);ABC transporter, ATP-binding protein(BSU30450);Methionine ABC transporter substrate-binding protein(BSU32730);Methionine ABC transporter permease protein(BSU32740) (METabc)
   ATP [cytosol] + H2O [cytosol] + L-Methionine, extracellular [extracellular space] -> ADP [cytosol] + H+ [cytosol] + L-Methionine [cytosol] + Orthophosphate [cytosol]
   Genes: metQ and metP and metN

27. Substrate-specific component BioY of biotin ECF transporter (rxn05223)
   ATP [cytosol] + Biotin, extracellular [extracellular space] + H2O [cytosol] -> ADP [cytosol] + Biotin [cytosol] + H+ [cytosol] + Orthophosphate [cytosol]
   Genes: bioY or bioYB

28. amino acid ABC transporter, ATP-binding protein;amino acid ABC transporter, permease protein(BSU39490);Cysteine ABC transporter, substrate-binding protein(BSU39500) (CYSabc), EC 3.6.3.21
   ATP [cytosol] + L-Cysteine, extracellular [extracellular space] + H2O [cytosol] -> ADP [cytosol] + L-Cysteine [cytosol] + H+ [cytosol] + Orthophosphate [cytosol]
   Genes: yxeO and yxeN and yxeM

29. amino acid ABC transporter, ATP-binding protein;amino acid ABC transporter, permease protein(BSU39490);Cysteine ABC transporter, substrate-binding protein(BSU39500) (rxn05304)
   ATP [cytosol] + L-Cystine, extracellular [extracellular space] + H2O [cytosol] -> ADP [cytosol] + L-Cystine [cytosol] + H+ [cytosol] + Orthophosphate [cytosol]
   Genes: yxeO and yxeN and yxeM

30. Antimonite  transporter via uniport (ANTIMt1)
   Antimonite [cytosol] <-> Antimonite, extracellular [extracellular space]

31. Glycine betaine ABC transport system, ATP-binding protein OpuAA (EC 3.6.3.32);Glycine betaine ABC transport system, permease protein OpuAB(BSU02990);Glycine betaine ABC transport system, glycine betaine-binding protein OpuAC(BSU03000) (ARSENBabc)
   ARSENOBETAINE, extracellular [extracellular space] + ATP [cytosol] + H2O [cytosol] -> ADP [cytosol] + ARSENOBETAINE [cytosol] + H+ [cytosol] + Orthophosphate [cytosol]
   Genes: opuAA and opuAB and opuAC

32. Glycine betaine transporter OpuD (ARSENBt2)
   ARSENOBETAINE, extracellular [extracellular space] + H+, extracellular [extracellular space] <-> ARSENOBETAINE [cytosol] + H+ [cytosol]
   Genes: opuD

33. Arsenic efflux pump protein;Arsenical-resistance protein ACR3(BSU25790);Arsenical pump membrane protein(BSU36030) (aso4t)
   Arsenic acid [cytosol] -> Arsenic acid, extracellular [extracellular space]
   Genes: arsB or ywrK or arsF

34. Alkanesulfonates ABC transporter ATP-binding protein;Alkanesulfonates-binding protein(BSU08840);Alkanesulfonates transport system permease protein(BSU08850) (BUTSabc)
   ATP [cytosol] + butanesulfonate, extracellular [extracellular space] + H2O [cytosol] -> ADP [cytosol] + butanesulfonate [cytosol] + H+ [cytosol] + Orthophosphate [cytosol]
   Genes: ssuB and ssuA and ssuC

35. Adenosylcobinamide amidohydrolase (EC 3.5.1.90)|Vitamin B12 ABC transporter, ATPase component BtuD;Vitamin B12 ABC transporter, permease component BtuC(BSU33170);Vitamin B12 ABC transporter, B12-binding component BtuF(BSU33180) (CBL2abc)
   ATP [cytosol] + Cob(II)alamin, extracellular [extracellular space] + H2O [cytosol] -> ADP [cytosol] + Cob(II)alamin [cytosol] + H+ [cytosol] + Orthophosphate [cytosol]
   Genes: yvrA and yvrB and yvrC

36. Copper-translocating P-type ATPase (EC 3.6.3.4)|Lead, cadmium, zinc and mercury transporting ATPase (EC 3.6.3.3) (EC 3.6.3.5) (CD2abc)
   ATP [cytosol] + Cadmium [cytosol] + H2O [cytosol] -> ADP [cytosol] + Cadmium, extracellular [extracellular space] + H+ [cytosol] + Orthophosphate [cytosol]
   Genes: pfeT or cadA

37. Copper-translocating P-type ATPase (EC 3.6.3.4);Copper resistance protein D(BSU03950) (Cut1)
   ATP [cytosol] + Copper2 [cytosol] + H2O [cytosol] -> ADP [cytosol] + Copper2, extracellular [extracellular space] + H+ [cytosol] + Orthophosphate [cytosol]
   Genes: cutJ or copA

38. Dihydroxyacetone transport via facilitated diffusion (DHAt)
   Glycerone, extracellular [extracellular space] <-> Glycerone [cytosol]

39. Dipeptide transport system permease protein dppB (TC 3.A.1.5.2);Dipeptide transport system permease protein dppC (TC 3.A.1.5.2)(BSU12940);Dipeptide transport ATP-binding protein dppD (TC 3.A.1.5.2)(BSU12950);Dipeptide-binding ABC transporter, periplasmic substrate-binding component (TC 3.A.1.5.2)(BSU12960) (DIPEPabc1)
   ala-L-asp-L, extracellular [extracellular space] + ATP [cytosol] + H2O [cytosol] -> ADP [cytosol] + ala-L-asp-L [cytosol] + H+ [cytosol] + Orthophosphate [cytosol]
   Genes: dppB and dppC and dppD and dppE

40. Dipeptide transport system permease protein dppB (TC 3.A.1.5.2);Dipeptide transport system permease protein dppC (TC 3.A.1.5.2)(BSU12940);Dipeptide transport ATP-binding protein dppD (TC 3.A.1.5.2)(BSU12950);Dipeptide-binding ABC transporter, periplasmic substrate-binding component (TC 3.A.1.5.2)(BSU12960) (DIPEPabc10)
   ATP [cytosol] + gly-glu-L, extracellular [extracellular space] + H2O [cytosol] -> ADP [cytosol] + gly-glu-L [cytosol] + H+ [cytosol] + Orthophosphate [cytosol]
   Genes: dppB and dppC and dppD and dppE

41. Dipeptide transport system permease protein dppB (TC 3.A.1.5.2);Dipeptide transport system permease protein dppC (TC 3.A.1.5.2)(BSU12940);Dipeptide transport ATP-binding protein dppD (TC 3.A.1.5.2)(BSU12950);Dipeptide-binding ABC transporter, periplasmic substrate-binding component (TC 3.A.1.5.2)(BSU12960) (DIPEPabc11)
   ATP [cytosol] + Gly-Met, extracellular [extracellular space] + H2O [cytosol] -> ADP [cytosol] + Gly-Met [cytosol] + H+ [cytosol] + Orthophosphate [cytosol]
   Genes: dppB and dppC and dppD and dppE

42. Dipeptide transport system permease protein dppB (TC 3.A.1.5.2);Dipeptide transport system permease protein dppC (TC 3.A.1.5.2)(BSU12940);Dipeptide transport ATP-binding protein dppD (TC 3.A.1.5.2)(BSU12950);Dipeptide-binding ABC transporter, periplasmic substrate-binding component (TC 3.A.1.5.2)(BSU12960) (DIPEPabc12)
   ATP [cytosol] + H2O [cytosol] + met-L-ala-L, extracellular [extracellular space] -> ADP [cytosol] + H+ [cytosol] + met-L-ala-L [cytosol] + Orthophosphate [cytosol]
   Genes: dppB and dppC and dppD and dppE

43. Dipeptide transport system permease protein dppB (TC 3.A.1.5.2);Dipeptide transport system permease protein dppC (TC 3.A.1.5.2)(BSU12940);Dipeptide transport ATP-binding protein dppD (TC 3.A.1.5.2)(BSU12950);Dipeptide-binding ABC transporter, periplasmic substrate-binding component (TC 3.A.1.5.2)(BSU12960) (DIPEPabc13)
   ATP [cytosol] + gly-asp-L [extracellular space] + H2O [cytosol] -> ADP [cytosol] + gly-asp-L [cytosol] + H+ [cytosol] + Orthophosphate [cytosol]
   Genes: dppB and dppC and dppD and dppE

44. Dipeptide transport system permease protein dppB (TC 3.A.1.5.2);Dipeptide transport system permease protein dppC (TC 3.A.1.5.2)(BSU12940);Dipeptide transport ATP-binding protein dppD (TC 3.A.1.5.2)(BSU12950);Dipeptide-binding ABC transporter, periplasmic substrate-binding component (TC 3.A.1.5.2)(BSU12960) (DIPEPabc14)
   ATP [cytosol] + gly-pro-L, extracellular [extracellular space] + H2O [cytosol] -> ADP [cytosol] + gly-pro-L [cytosol] + H+ [cytosol] + Orthophosphate [cytosol]
   Genes: dppB and dppC and dppD and dppE

45. Dipeptide transport system permease protein dppB (TC 3.A.1.5.2);Dipeptide transport system permease protein dppC (TC 3.A.1.5.2)(BSU12940);Dipeptide transport ATP-binding protein dppD (TC 3.A.1.5.2)(BSU12950);Dipeptide-binding ABC transporter, periplasmic substrate-binding component (TC 3.A.1.5.2)(BSU12960) (DIPEPabc15)
   ATP [cytosol] + Cys-Gly, extracellular [extracellular space] + H2O [cytosol] -> ADP [cytosol] + Cys-Gly [cytosol] + H+ [cytosol] + Orthophosphate [cytosol]
   Genes: dppB and dppC and dppD and dppE

46. Cys Gly transport in via symport (CYSGLYt2ir)
   Cys-Gly, extracellular [extracellular space] + H+, extracellular [extracellular space] <-> Cys-Gly [cytosol] + H+ [cytosol]

47. Dipeptide transport system permease protein dppB (TC 3.A.1.5.2);Dipeptide transport system permease protein dppC (TC 3.A.1.5.2)(BSU12940);Dipeptide transport ATP-binding protein dppD (TC 3.A.1.5.2)(BSU12950);Dipeptide-binding ABC transporter, periplasmic substrate-binding component (TC 3.A.1.5.2)(BSU12960) (DIPEPabc2)
   Ala-Gln, extracellular [extracellular space] + ATP [cytosol] + H2O [cytosol] -> ADP [cytosol] + Ala-Gln [cytosol] + H+ [cytosol] + Orthophosphate [cytosol]
   Genes: dppB and dppC and dppD and dppE

48. Dipeptide transport system permease protein dppB (TC 3.A.1.5.2);Dipeptide transport system permease protein dppC (TC 3.A.1.5.2)(BSU12940);Dipeptide transport ATP-binding protein dppD (TC 3.A.1.5.2)(BSU12950);Dipeptide-binding ABC transporter, periplasmic substrate-binding component (TC 3.A.1.5.2)(BSU12960) (DIPEPabc3)
   ala-L-glu-L, extracellular [extracellular space] + ATP [cytosol] + H2O [cytosol] -> ADP [cytosol] + ala-L-glu-L [cytosol] + H+ [cytosol] + Orthophosphate [cytosol]
   Genes: dppB and dppC and dppD and dppE

49. Dipeptide transport system permease protein dppB (TC 3.A.1.5.2);Dipeptide transport system permease protein dppC (TC 3.A.1.5.2)(BSU12940);Dipeptide transport ATP-binding protein dppD (TC 3.A.1.5.2)(BSU12950);Dipeptide-binding ABC transporter, periplasmic substrate-binding component (TC 3.A.1.5.2)(BSU12960) (DIPEPabc4)
   L-alanylglycine, extracellular [extracellular space] + ATP [cytosol] + H2O [cytosol] -> L-alanylglycine [cytosol] + ADP [cytosol] + H+ [cytosol] + Orthophosphate [cytosol]
   Genes: dppB and dppC and dppD and dppE

50. Dipeptide transport system permease protein dppB (TC 3.A.1.5.2);Dipeptide transport system permease protein dppC (TC 3.A.1.5.2)(BSU12940);Dipeptide transport ATP-binding protein dppD (TC 3.A.1.5.2)(BSU12950);Dipeptide-binding ABC transporter, periplasmic substrate-binding component (TC 3.A.1.5.2)(BSU12960) (DIPEPabc5)
   Ala-His, extracellular [extracellular space] + ATP [cytosol] + H2O [cytosol] -> ADP [cytosol] + Ala-His [cytosol] + H+ [cytosol] + Orthophosphate [cytosol]
   Genes: dppB and dppC and dppD and dppE

51. Dipeptide transport system permease protein dppB (TC 3.A.1.5.2);Dipeptide transport system permease protein dppC (TC 3.A.1.5.2)(BSU12940);Dipeptide transport ATP-binding protein dppD (TC 3.A.1.5.2)(BSU12950);Dipeptide-binding ABC transporter, periplasmic substrate-binding component (TC 3.A.1.5.2)(BSU12960) (DIPEPabc6)
   Ala-Leu, extracellular [extracellular space] + ATP [cytosol] + H2O [cytosol] -> ADP [cytosol] + Ala-Leu [cytosol] + H+ [cytosol] + Orthophosphate [cytosol]
   Genes: dppB and dppC and dppD and dppE

52. Dipeptide transport system permease protein dppB (TC 3.A.1.5.2);Dipeptide transport system permease protein dppC (TC 3.A.1.5.2)(BSU12940);Dipeptide transport ATP-binding protein dppD (TC 3.A.1.5.2)(BSU12950);Dipeptide-binding ABC transporter, periplasmic substrate-binding component (TC 3.A.1.5.2)(BSU12960) (DIPEPabc7)
   ala-L-Thr-L, extracellular [extracellular space] + ATP [cytosol] + H2O [cytosol] -> ADP [cytosol] + ala-L-Thr-L [cytosol] + H+ [cytosol] + Orthophosphate [cytosol]
   Genes: dppB and dppC and dppD and dppE

53. Dipeptide transport system permease protein dppB (TC 3.A.1.5.2);Dipeptide transport system permease protein dppC (TC 3.A.1.5.2)(BSU12940);Dipeptide transport ATP-binding protein dppD (TC 3.A.1.5.2)(BSU12950);Dipeptide-binding ABC transporter, periplasmic substrate-binding component (TC 3.A.1.5.2)(BSU12960) (DIPEPabc8)
   ATP [cytosol] + gly-asn-L, extracellular [extracellular space] + H2O [cytosol] -> ADP [cytosol] + gly-asn-L [cytosol] + H+ [cytosol] + Orthophosphate [cytosol]
   Genes: dppB and dppC and dppD and dppE

54. Dipeptide transport system permease protein dppB (TC 3.A.1.5.2);Dipeptide transport system permease protein dppC (TC 3.A.1.5.2)(BSU12940);Dipeptide transport ATP-binding protein dppD (TC 3.A.1.5.2)(BSU12950);Dipeptide-binding ABC transporter, periplasmic substrate-binding component (TC 3.A.1.5.2)(BSU12960) (DIPEPabc9)
   ATP [cytosol] + Gly-Gln, extracellular [extracellular space] + H2O [cytosol] -> ADP [cytosol] + Gly-Gln [cytosol] + H+ [cytosol] + Orthophosphate [cytosol]
   Genes: dppB and dppC and dppD and dppE

55. Djenkolate transporter via ABC system (DJENKabc)
   ATP [cytosol] + L-Djenkolic acid, extracellular [extracellular space] + H2O [cytosol] -> ADP [cytosol] + L-Djenkolic acid [cytosol] + H+ [cytosol] + Orthophosphate [cytosol]

56. Osmotically activated L-carnitine/choline ABC transporter, permease protein OpuCD;Osmotically activated L-carnitine/choline ABC transporter, substrate-binding protein OpuCC(BSU33810);Osmotically activated L-carnitine/choline ABC transporter, permease protein OpuCB(BSU33820);Osmotically activated L-carnitine/choline ABC transporter, ATP-binding protein OpuCA(BSU33830) (ECTOINEabc)
   ATP [cytosol] + Ectoine, extracellular [extracellular space] + H2O [cytosol] -> ADP [cytosol] + Ectoine [cytosol] + H+ [cytosol] + Orthophosphate [cytosol]
   Genes: opuCD and opuCC and opuCB and opuCA

57. F6Pt6_i2
   D-Fructose 6-phosphate, extracellular [extracellular space] + 2 Orthophosphate [cytosol] <-> D-Fructose 6-phosphate [cytosol] + 2 Orthophosphate, extracellular [extracellular space]

58. Phosphate transport ATP-binding protein PstB (TC 3.A.1.7.1);Putative periplasmic phosphate-binding protein PstS, Mycoplasma type(BSU24970);Phosphate transport system permease protein pstC (TC 3.A.1.7.1)(BSU24980);Phosphate ABC transporter, periplasmic phosphate-binding protein PstS (TC 3.A.1.7.1)(BSU24990) (PIabc), EC 3.6.3.27
   ATP [cytosol] + H2O [cytosol] + Orthophosphate, extracellular [extracellular space] -> ADP [cytosol] + H+ [cytosol] + 2 Orthophosphate [cytosol]
   Genes: pstBB and pstBA and pstA and pstC and pstS

59. Sodium-dependent phosphate transporter (PIt7)
   3 Sodium, extracellular [extracellular space] + Orthophosphate, extracellular [extracellular space] <-> 3 Sodium [cytosol] + Orthophosphate [cytosol]
   Genes: yqeW

60. Glucose 1 phosphate transport via phosphate antiport (G1Pt6_2)
   D-Glucose 1-phosphate, extracellular [extracellular space] + 2 Orthophosphate [cytosol] <-> D-Glucose 1-phosphate [cytosol] + 2 Orthophosphate, extracellular [extracellular space]

61. Glucose-6-phosphate transport via phosphate antiport (G6Pt6_2)
   D-Glucose 6-phosphate, extracellular [extracellular space] + 2 Orthophosphate [cytosol] <-> D-Glucose 6-phosphate [cytosol] + 2 Orthophosphate, extracellular [extracellular space]

62. Iron compound ABC uptake transporter ATP-binding protein;component of iron-uptake system(BSU01610);component of iron-uptake system(BSU01620);component of iron-uptake system(BSU01630);Iron compound ABC uptake transporter permease protein(BSU03800);Iron compound ABC uptake transporter permease protein(BSU03810);Iron compound ABC uptake transporter substrate-binding protein(BSU03830) (FE2abc)
   ATP [cytosol] + Fe2+, extracellular [extracellular space] + H2O [cytosol] -> ADP [cytosol] + Fe2+ [cytosol] + H+ [cytosol] + Orthophosphate [cytosol]
   Genes: efeB and BSUBSU38270 and efeU

63. Iron(III) dicitrate transport ATP-binding protein FecE (TC 3.A.1.14.1);Iron(III) dicitrate transport system, periplasmic iron-binding protein FecB (TC 3.A.1.14.1)(BSU08440);Iron(III) dicitrate transport system permease protein fecD (TC 3.A.1.14.1)(BSU08450);Iron(III) dicitrate transport system permease protein fecD (TC 3.A.1.14.1)(BSU08460) (FEDCabc)
   ATP [cytosol] + 2 Citrate, extracellular [extracellular space] + Fe3+, extracellular [extracellular space] + H2O [cytosol] -> ADP [cytosol] + 2 Citrate [cytosol] + Fe3+ [cytosol] + H+ [cytosol] + Orthophosphate [cytosol]
   Genes: fecF and fecE and fecD and fecC

64. Ca(2+) Citrate symporter (TC 2.A.11.1.2) (CITt14)
   Calcium, extracellular [extracellular space] + Citrate, extracellular [extracellular space] + H+, extracellular [extracellular space] <-> Calcium [cytosol] + Citrate [cytosol] + H+ [cytosol]
   Genes: citH

65. calcium/proton exchanger (CAt4)
   Calcium [cytosol] + H+, extracellular [extracellular space] <-> Calcium, extracellular [extracellular space] + H+ [cytosol]
   Genes: chaA

66. Mg(2+) Citrate transporter (TC 2.A.11.1.1) (CITt10)
   Citrate, extracellular [extracellular space] + H+, extracellular [extracellular space] + Magnesium, extracellular [extracellular space] <-> Citrate [cytosol] + H+ [cytosol] + Magnesium [cytosol]
   Genes: citM

67. Ferrichrome transport ATP-binding protein FhuC (TC 3.A.1.14.3);Ferrichrome transport system permease protein fhuG(BSU33300);Ferrichrome transport system permease protein fhuB (TC 3.A.1.14.3)(BSU33310);Ferrichrome-binding periplasmic protein precursor (TC 3.A.1.14.3)(BSU33320) (FERXAabc)
   ATP [cytosol] + Ferroxamine, extracellular [extracellular space] + H2O [cytosol] -> ADP [cytosol] + Ferroxamine [cytosol] + H+ [cytosol] + Orthophosphate [cytosol]
   Genes: fhuC and fhuG and fhuB and fhuD

68. Glycine betaine ABC transport system, ATP-binding protein OpuAA (EC 3.6.3.32);Glycine betaine ABC transport system, permease protein OpuAB(BSU02990);Glycine betaine ABC transport system, glycine betaine-binding protein OpuAC(BSU03000) (GBBTNabc)
   4-Trimethylammoniobutanoate, extracellular [extracellular space] + ATP [cytosol] + H2O [cytosol] -> 4-Trimethylammoniobutanoate [cytosol] + ADP [cytosol] + H+ [cytosol] + Orthophosphate [cytosol]
   Genes: opuAA and opuAB and opuAC

69. Glycogen transport in (GLYCOGENt)
   Glycogen, extracellular [extracellular space] <-> Glycogen [cytosol]

70. Alkanesulfonates ABC transporter ATP-binding protein;Alkanesulfonates-binding protein(BSU08840);Alkanesulfonates transport system permease protein(BSU08850) (HEXSabc)
   ATP [cytosol] + H2O [cytosol] + hexanesulfonate, extracellular [extracellular space] -> ADP [cytosol] + H+ [cytosol] + hexanesulfonate [cytosol] + Orthophosphate [cytosol]
   Genes: ssuB and ssuA and ssuC